Pyruvate metabolism in Escherichia coli EC1736
Subsystem of AGORA2 Escherichia coli EC1736, a genome-scale metabolic model of Escherichia coli EC1736, version 2.01. It holds 35 reactions and 67 genes.

reaction | equation | compartment | EC | gene rule | PMID
S-(2-Hydroxyacyl)glutathione hydrolase | H2O + S-(2-Hydroxyacyl)glutathione ⇌ 2-Hydroxy carboxylate + Reduced glutathione | cytosol | - | WP_000286494.1 | -
Lactoylglutathione Lyase | Reduced glutathione + methylglyoxal → (R)-S-lactoylglutathionate(1-) | cytosol | 4.4.1.5 | ECEC1736_RS14930 or WP_001237796.1 | -
Hydroxyacylglutathione Hydrolase | H2O + (R)-S-lactoylglutathionate(1-) → Reduced glutathione + H+ + D-lactate | cytosol | 3.1.2.6 | (WP_001052715.1 or ECEC1736_RS23885) or WP_000286494.1 | -
D-Lactate dehydrogenase irreversible | 2 Ferricytochrome c + D-lactate → 2 Ferrocytochrome C + 2 H+ + Pyruvate | cytosol | 1.1.2.4, 1.1.2.5 | ECEC1736_RS11930 or WP_000097342.1 or ECEC1736_RS16330 | -
2-aceto-2-hydroxybutanoate synthase | 2-Oxobutanoate + H+ + Pyruvate → (S)-2-Aceto-2-hydroxybutanoate + CO2 | cytosol | 2.2.1.6 | WP_000751612.1 or WP_000168421.1 | -
4-hydroxy-2-oxohexanoate pyruvate-lyase (propanal-forming) | Propanal + Pyruvate ⇌ 4-Hydroxy-2-oxohexanoate | cytosol | - | WP_001013525.1 or ECEC1736_RS23070 | -
D-Lactate Dehydrogenase | D-lactate + NAD+ ⇌ H+ + NADH + Pyruvate | cytosol | 1.1.1.28 | (WP_000097342.1 or ECEC1736_RS11930 or ECEC1736_RS16330) or (ECEC1736_RS16330 or WP_000097342.1 or ECEC1736_RS11930) | -
pyruvate formate lyase | CoA + Pyruvate → Acetyl-CoA + Formate | cytosol | 2.3.1.54 | ECEC1736_RS07000 or (ECEC1736_RS20270 or ECEC1736_RS20665 or ECEC1736_RS02630) | -
acetaldehyde dehydrogenase (acetylating) | Acetaldehyde + CoA + NAD+ ⇌ Acetyl-CoA + H+ + NADH | cytosol | 1.2.1.10 | ECEC1736_RS10135 or ECEC1736_RS17355 or WP_000044300.1 | -
Acetyl-CoA:carbon-dioxide ligase (ADP-forming) | Acetyl-CoA + Carboxybiotin-carboxyl-carrier protein → Holocarboxylase (biotin covalent bound to Lys residue of apoC) + Malonyl-CoA | cytosol | 6.4.1.2 | ECEC1736_RS11045 and ECEC1736_RS24020 | -
Pyruvate-flavodoxin oxidoreductase (EC 1.2.7.-) | Acetyl-CoA + CO2 + Reduced ferredoxin ⇌ CoA + Oxidized ferredoxin + H+ + Pyruvate | cytosol | 1.2.7.1 | ECEC1736_RS16340 | -
pyruvate oxidase | H2O + Pyruvate + Ubiquinone-8 → Acetate + CO2 + Ubiquinol-8 | cytosol | 1.2.2.2 | ECEC1736_RS20405 | -
acetate kinase | Acetate + ATP ⇌ Acetyl phosphate + ADP | cytosol | 2.7.2.1 | (ECEC1736_RS06995 or WP_000095707.1 or ECEC1736_RS11145) or (WP_001301837.1 or ECEC1736_RS06995) | -
acylphosphatase (2) | Acetyl phosphate + H2O → Acetate + H+ + phosphate | cytosol | 3.6.1.7 | ECEC1736_RS19960 | -
Pyrophosphate:acetate phosphotransferase | Acetate + Diphosphate → Acetyl phosphate + phosphate | cytosol | - | ECEC1736_RS22245 or ECEC1736_RS23240 or WP_000038002.1 or WP_000855395.1 or WP_000661633.1 | -
phosphotransacetylase | Acetyl-CoA + phosphate ⇌ Acetyl phosphate + CoA | cytosol | 2.3.1.8 | ECEC1736_RS11140 or WP_000086716.1 or WP_000582946.1 | -
pyruvate oxidase | H+ + O2 + phosphate + Pyruvate → Acetyl phosphate + CO2 + Hydrogen peroxide | cytosol | 1.2.3.3 | WP_000815358.1 | -
Formate-hydrogen lyase | Formate + H+ → CO2 + Hydrogen | cytosol | 1.2.1.2, 1.12.1.2 | - | -
D-lactate dehydrogenase | D-lactate + Ubiquinone-8 → Pyruvate + Ubiquinol-8 | cytosol | 1.1.2.4 | ECEC1736_RS16330 or ECEC1736_RS11930 or WP_000097342.1 | -
aldehyde dehydrogenase (aminoacetaldehyde, nad[c]) | Aminoacetaldehyde + H2O + NAD+ ⇌ Glycine + 2 H+ + NADH | cytosol | 1.2.1.3 | WP_001301920.1 or WP_000153502.1 or WP_000115947.1 or WP_000048659.1 or WP_001075665.1 | -
(R)-Acetoin racemase | (R)-Acetoin ⇌ (S)-Acetoin | cytosol | - | ECEC1736_RS05850 or WP_000816280.1 | -
2-Oxogluterate synthase | CO2 + NADH + Succinyl-CoA → 2-Oxoglutarate + CoA + NAD+ | cytosol | 1.2.4.2, 1.8.1.4, 2.3.1.61 | ECEC1736_RS21415 or ECEC1736_RS21410 | -
alcohol dehydrogenase (glycerol) | D-Glyceraldehyde + H+ + NADH ⇌ Glycerol + NAD+ | cytosol | 1.1.1.1 | (ECEC1736_RS01050 or ECEC1736_RS23205 or ECEC1736_RS15940 or ECEC1736_RS17355 or ECEC1736_RS04675) or WP_001186359.1 | -
Alcohol Dehydrogenase (L-Lactaldehyde) | (S)-lactaldehyde + NAD+ → H+ + methylglyoxal + NADH | cytosol | 1.1.1.21, 1.1.1.6 | WP_001186359.1 | -
Lactaldehyde Dehydrogenase | H2O + (S)-lactaldehyde + NAD+ → 2 H+ + L-lactate + NADH | cytosol | 1.2.1.22 | ECEC1736_RS04685 or ECEC1736_RS16240 | -
S lactate acetaldehyde lyase formate forming | L-lactate → Acetaldehyde + Formate | cytosol | - | ECEC1736_RS00565 | -
L-Lactate dehydrogenase, irreversible | 2 Ferricytochrome c + L-lactate → 2 Ferrocytochrome C + 2 H+ + Pyruvate | cytosol | - | ECEC1736_RS04600 | -
L-Lactate dehydrogenase (ubiquinone) | L-lactate + Ubiquinone-8 → Pyruvate + Ubiquinol-8 | cytosol | 1.1.2.3 | ECEC1736_RS04600 | -
L-Lactate dehydrogenase (menaquinone) | L-lactate + Menaquinone 8 → Menaquinol 8 + Pyruvate | cytosol | 1.1.2.3 | ECEC1736_RS04600 | -
Lactaldehyde reductase (glycolaldehyde) | glycolaldehyde + H+ + NADH ⇌ 1,2-Ethanediol + NAD+ | cytosol | - | WP_000013588.1 or ECEC1736_RS08580 | -
Malic Enzyme (NADP) | L-malate + NADP+ → CO2 + NADPH + Pyruvate | cytosol | 1.1.1.40 | ECEC1736_RS10095 | -
Dihydroxyacetone phosphotransferase | glycerone + Phosphoenolpyruvate → Dihydroxyacetone phosphate + Pyruvate | cytosol | 2.7.1.121 | ECEC1736_RS17555 or ECEC1736_RS17555 or ECEC1736_RS17555 or ECEC1736_RS17550 or ECEC1736_RS17555 or ECEC1736_RS17545 | -
Methylglyoxal Synthase | Dihydroxyacetone phosphate → methylglyoxal + phosphate | cytosol | 4.2.3.3 | ECEC1736_RS19985 or WP_000424181.1 | -
phosphoenolpyruvate carboxylase | CO2 + H2O + Phosphoenolpyruvate → H+ + Oxaloacetate + phosphate | cytosol | 4.1.1.31 | WP_001005582.1 or ECEC1736_RS02610 | -
Pyrophosphate:oxaloacetate carboxy-lyase (transphosphorylating) | Oxaloacetate + Diphosphate → CO2 + Phosphoenolpyruvate + phosphate | cytosol | - | WP_000122080.1 or ECEC1736_RS07955 | -